Path2Models BMID000000140620: Selenocompound metabolism
Organism: Komagataella pastoris (strain GS115 / ATCC 20864)
9 reactions and 8 genes.
The model assigns no subsystems; reactions are grouped by the KEGG pathway of their KEGG reaction, so a group may be only a fragment of its pathway. Arrows are two-way because the pipeline did not curate directions.

- 2 H(+) + 3 H2O + 3 NADP(+) + hydrogen selenide <-> 5 H(+) + selenous acid + 3 NADPH in the intracellular. Hydrogen selenide:NADP+ oxidoreductase (EC 1.8.1.2, 1.8.1.9), encoded by PAS_chr2_2_0480.
- NH4(+) + 2-oxobutanoate + methylselenol <-> L-selenomethionine + H2O in the intracellular. Selenomethionine methanethiol-lyase (deaminating) (EC 4.4.1.1, 4.4.1.11), encoded by PAS_chr1_4_0489.
- diphosphate(3-) + AMP + Sem-tRNA(Met) <-> L-selenomethionine + ATP + tRNA(Met) in the intracellular. Selenomethionine:tRNAMet ligase (AMP-forming) (EC 6.1.1.10), encoded by PAS_chr2_1_0346 or PAS_chr2_1_0396.
- 5 H(+) + L-selenomethionine + tetrahydropteroyltri-L-glutamate(4-) <-> 5 H(+) + selenohomocysteine + 5-methyltetrahydropteroyltri-L-glutamate(4-) in the intracellular. 5-methyltetrahydropteroyltri-L-glutamate:L-selenohomocysteine Se-methyltransferase (EC 2.1.1.13, 2.1.1.14), encoded by PAS_chr2_1_0160.
- 2 H(+) + NH4(+) + pyruvate + selenohomocysteine <-> 2 H(+) + L-selenocystathionine + H2O in the intracellular. Selenocystathionine L-homocysteine-lyase (deaminating) (EC 4.4.1.8), encoded by PAS_chr2_1_0358.
- H(+) + O-phosphonato-L-homoserine(2-) + L-selenocysteine zwitterion <-> H(+) + L-selenocystathionine + phosphate in the intracellular. O-phosphorylhomoserine:selenocysteine Se-(3-amino-3-carboxypropyl)transferase (EC 2.5.1.-, 2.5.1.48), encoded by PAS_chr2_1_0752.
- H(+) + L-selenocystathionine + succinate(2-) <-> L-selenocysteine zwitterion + O-succinyl-L-homoserinate(1-) in the intracellular. O4-succinyl-L-homoserine:L-selenocysteine Se-(3-amino-3-carboxypropyl)transferase (EC 2.5.1.48), encoded by PAS_chr2_1_0752.
- 2 H(+) + selenic acid + ATP <-> 2 H(+) + diphosphate(3-) + adenosine 5'-phosphoselenate in the intracellular. ATP:selenate adenylyltransferase (EC 2.7.7.4), encoded by PAS_chr1_4_0253.
- 2 H2O + 2 NADP(+) + methylselenol <-> 2 H(+) + Methylselenic acid + 2 NADPH in the intracellular. methaneselenol:NADP+ oxidoreductase (EC 1.8.1.9), encoded by PAS_chr2_2_0480.